CoolingWater_MM_SEED_model (rprops/Ramlibacter--CW): Tryptophan metabolism
Organism: an organism or community that the file does not name
19 reactions and 14 genes.
The model file names no subsystems; reactions are grouped by the subsystem or pathway that their identifiers have in BiGG, VMH, KEGG or MetaCyc, so a group may be only a fragment of its pathway.

- CO2 + 5-Hydroxykynurenamine <=> H+ + 5-Hydroxykynurenine in the cytosol_1. 5 Hydroxykynurenamine decarboxy lyase c1 (EC 4.1.1.28), encoded by Ga0182881_1056116.
- H2O + 3-Hydroxy-L-kynurenine => L-Alanine + H+ + 3-Hydroxyanthranilate in the cytosol_1. 3 Hydroxy L kynurenine hydrolase c1 (EC 3.7.1.3), encoded by Ga0182881_11056.
- L-Tryptophan + H+ => CO2 + Tryptamine in the cytosol_1. L Tryptophan decarboxy lyase c1 (EC 4.1.1.105, 4.1.1.28), encoded by Ga0182881_1056116.
- H2O + NADP + 5-(2'-Formylethyl)-4,6-dihydroxypicolinate <=> NADPH + 2 H+ + 5-(2'-Carboxyethyl)-4,6-dihydroxypicolinate in the cytosol_1. rxn03366 (EC 1.2.1.-), encoded by Ga0182881_1107106.
- H2O + NAD + 5-(2'-Formylethyl)-4,6-dihydroxypicolinate <=> NADH + 2 H+ + 5-(2'-Carboxyethyl)-4,6-dihydroxypicolinate in the cytosol_1. rxn03365 (EC 1.2.1.-), encoded by Ga0182881_1107106.
- H+ + 5-Hydroxy-L-tryptophan <=> CO2 + Serotonin in the cytosol_1. 5 Hydroxy L tryptophan decarboxy lyase c1 (EC 4.1.1.28), encoded by Ga0182881_1056116.
- H2O + Indole-3-acetamide => NH3 + Indoleacetate in the cytosol_1. Indole 3 acetamide amidohydrolase c1 (EC 3.5.1.4), encoded by Ga0182881_11331.
- O2 + L-Tryptophan => N-Formylkynurenine in the cytosol_1. L tryptophan oxygen 2 3 oxidoreductase decyclizing c1 (EC 1.13.11.11, 1.13.11.52), encoded by Ga0182881_110511 or Ga0182881_110511.
- 4 O2 + 2 3-Hydroxyanthranilate <=> 2 H2O2 + 2 H+ + 2 O2- + Cinnavalininate in the cytosol_2. Hydorogen-peroxide:hydrogen-peroxide oxidoreductase (EC 1.11.1.21, 1.11.1.6), encoded by Ga0182890_108270.
- CO2 + 5-Hydroxykynurenamine <=> H+ + 5-Hydroxykynurenine in the cytosol_2. 5 Hydroxykynurenamine decarboxy lyase c2 (EC 4.1.1.28), encoded by Ga0182890_107368.
- O2 + L-Tryptophan => H2O + CO2 + Indole-3-acetamide in the cytosol_2. L tryptophan oxygen 2 oxidoreductase decarboxylating c2 (EC 1.13.12.3), encoded by Ga0182890_11747.
- L-Tryptophan + H+ => CO2 + Tryptamine in the cytosol_2. L Tryptophan decarboxy lyase c2 (EC 4.1.1.105, 4.1.1.28), encoded by Ga0182890_107368.
- H+ + 5-Hydroxy-L-tryptophan <=> CO2 + Serotonin in the cytosol_2. 5 Hydroxy L tryptophan decarboxy lyase c2 (EC 4.1.1.28), encoded by Ga0182890_107368.
- H2O + 3-Hydroxy-L-kynurenine => L-Alanine + H+ + 3-Hydroxyanthranilate in the cytosol_3. 3 Hydroxy L kynurenine hydrolase c3 (EC 3.7.1.3), encoded by Ga0182879_105190.
- 4 O2 + 2 3-Hydroxyanthranilate <=> 2 H2O2 + 2 H+ + 2 O2- + Cinnavalininate in the cytosol_3. Hydorogen-peroxide:hydrogen-peroxide oxidoreductase (EC 1.11.1.21, 1.11.1.6), encoded by Ga0182879_106743 or Ga0182879_10586.
- H2O + NADP + 5-(2'-Formylethyl)-4,6-dihydroxypicolinate <=> NADPH + 2 H+ + 5-(2'-Carboxyethyl)-4,6-dihydroxypicolinate in the cytosol_3. rxn03366 (EC 1.2.1.-), encoded by Ga0182879_1051117.
- H2O + NAD + 5-(2'-Formylethyl)-4,6-dihydroxypicolinate <=> NADH + 2 H+ + 5-(2'-Carboxyethyl)-4,6-dihydroxypicolinate in the cytosol_3. rxn03365 (EC 1.2.1.-), encoded by Ga0182879_1051117.
- O2 + L-Tryptophan => N-Formylkynurenine in the cytosol_3. L tryptophan oxygen 2 3 oxidoreductase decyclizing c3 (EC 1.13.11.11, 1.13.11.52), encoded by Ga0182879_105191 or Ga0182879_105191.
- H2O + N-Formylkynurenine <=> Formate + H+ + L-Kynurenine in the cytosol_3. N Formyl L kynurenine amidohydrolase c3 (EC 3.5.1.9), encoded by Ga0182879_105189.